SRR9206445.asm1 (Gibbons-Lab/2021_microbiome_course_data): Lipids
Organism: an organism or community that the file does not name
4 reactions and 6 genes.
The model file names no subsystems; reactions are grouped by the subsystem or pathway that their identifiers have in BiGG, VMH, KEGG or MetaCyc, so a group may be only a fragment of its pathway.

- Decanoyl CoA + Nicotinamide adenine dinucleotide <-> Trans-Dec-2-enoyl-CoA + H+ + Nicotinamide adenine dinucleotide - reduced in the cytosol. Acyl CoA dehydrogenase  decanoyl CoA (EC 1.3.99.3), encoded by k141_74_7.
- Dodecanoyl CoA n C120CoA + Nicotinamide adenine dinucleotide <-> H+ + Nicotinamide adenine dinucleotide - reduced + Trans Dodec 2 enoyl CoA in the cytosol. Acyl CoA dehydrogenase  dodecanoyl CoA, encoded by k141_74_7.
- Nicotinamide adenine dinucleotide + Palmitoyl-CoA (n-C16:0CoA) <-> H+ + Trans-Hexadec-2-enoyl-CoA + Nicotinamide adenine dinucleotide - reduced in the cytosol. Acyl-CoA dehydrogenase (hexadecanoyl-CoA), encoded by k141_74_7.
- Acetyl-CoA + 17 H+ + 6 Malonyl CoA + 12 Nicotinamide adenine dinucleotide phosphate - reduced -> 6 CO2 + 7 Coenzyme A + 5 H2O + 12 Nicotinamide adenine dinucleotide phosphate + Tetradecanoate (n-C14:0) in the cytosol. B-ketoacyl synthetase (n-C14:0) (EC 2.3.1.41), encoded by (k141_17_32 and k141_47_24 and k141_68_103 and k141_69_4) or (k141_17_32 and k141_30_70 and k141_47_24 and k141_68_103 and k141_69_4).